One subsystem of Treponema_pallidum_subsp._pallidum_str._Nichols_SEED_model (yw595/SEED), a genome-scale metabolic model of Treponema pallidum subsp. pallidum str. Nichols: 67 reactions and 34 genes.
The model file names no subsystems; reactions are grouped by the subsystem or pathway that their identifiers have in BiGG, VMH, KEGG or MetaCyc, so a group may be only a fragment of its pathway.

1. L-methionine S-oxide transport via ABC system
   H2O [cytosol] + ATP [cytosol] + L-Methionine S-oxide [extracellular] => ADP [cytosol] + Phosphate [cytosol] + H+ [cytosol] + L-Methionine S-oxide [cytosol]
   Genes: peg.816

2. Manganese-ABC transport, EC 3.6.3.35, 3.A.1.15.-, 7.2.2.c
   H2O [cytosol] + ATP [cytosol] + Mn2+ [extracellular] => ADP [cytosol] + Phosphate [cytosol] + Mn2+ [cytosol] + H+ [cytosol]
   Genes: peg.161 and peg.162 and peg.163 and peg.164

3. Lead (Pb+2) ABC transporter
   H2O [cytosol] + ATP [cytosol] + Pb [cytosol] => ADP [cytosol] + Phosphate [cytosol] + H+ [cytosol] + Pb [extracellular]
   Genes: peg.1031

4. Dipeptide transport via ABC system (met-ala), EC 3.A.1.5.-
   H2O [cytosol] + ATP [cytosol] + met-L-ala-L [extracellular] => ADP [cytosol] + Phosphate [cytosol] + H+ [cytosol] + met-L-ala-L [cytosol]
   Genes: peg.582

5. Dipeptide transport via ABC system (gly-asp), EC 3.6.3.23
   H2O [cytosol] + ATP [cytosol] + gly-asp-L [extracellular] => ADP [cytosol] + Phosphate [cytosol] + H+ [cytosol] + gly-asp-L [cytosol]
   Genes: peg.582

6. Mercury (Hg+2) ABC transporter
   H2O [cytosol] + ATP [cytosol] + Hg2+ [cytosol] => ADP [cytosol] + Phosphate [cytosol] + H+ [cytosol] + Hg2+ [extracellular]
   Genes: peg.1031

7. Dipeptide transport via ABC system (ala-asp), EC 3.6.3.23, 3.A.1.5.-
   H2O [cytosol] + ATP [cytosol] + ala-L-asp-L [extracellular] => ADP [cytosol] + Phosphate [cytosol] + H+ [cytosol] + ala-L-asp-L [cytosol]
   Genes: peg.582

8. Zinc-ABC transport, EC 3.A.1.15.-, 7.2.2.s
   H2O [cytosol] + ATP [cytosol] + Zn2+ [extracellular] => ADP [cytosol] + Phosphate [cytosol] + Zn2+ [cytosol] + H+ [cytosol]
   Genes: (peg.161 and peg.162 and peg.163 and peg.164) or (peg.33 and peg.34 and peg.35)

9. Dipeptide transport via ABC system (ala-leu), EC 3.6.3.23, 3.A.1.5.-
   H2O [cytosol] + ATP [cytosol] + Ala-Leu [extracellular] => ADP [cytosol] + Phosphate [cytosol] + H+ [cytosol] + Ala-Leu [cytosol]
   Genes: peg.582

10. Deoxyribose transport via ABC system, EC 3.6.3.17
   H2O [cytosol] + ATP [cytosol] + Thyminose [extracellular] => ADP [cytosol] + Phosphate [cytosol] + H+ [cytosol] + Thyminose [cytosol]
   Genes: (peg.300) or (peg.320 and peg.321 and peg.322)

11. sn-Glycerol ABC transport, EC 3.6.3.20, 7.6.2.j
   H2O [cytosol] + ATP [cytosol] + Glycerol-3-phosphate [extracellular] => ADP [cytosol] + Phosphate [cytosol] + H+ [cytosol] + Glycerol-3-phosphate [cytosol]
   Genes: peg.800

12. Gly-Cys ABC transporters, EC 3.A.1.5.-
   H2O [cytosol] + ATP [cytosol] + Gly-Cys [extracellular] => ADP [cytosol] + Phosphate [cytosol] + Gly-Cys [cytosol]
   Genes: peg.582

13. L-methionine R-oxide transport via ABC system
   H2O [cytosol] + ATP [cytosol] + L-methionine R-oxide [extracellular] => ADP [cytosol] + Phosphate [cytosol] + H+ [cytosol] + L-methionine R-oxide [cytosol]
   Genes: peg.816

14. potassium transport out via proton antiport, EC 2.A.37.-.-
   H+ [extracellular] + K+ [cytosol] <=> H+ [cytosol] + K+ [extracellular]
   Genes: (peg.138 and peg.139) or (peg.23) or (peg.513)

15. Dipeptide transport via ABC system (ala-gly), EC 3.6.3.23, 3.A.1.5.-
   H2O [cytosol] + ATP [cytosol] + L-alanylglycine [extracellular] => ADP [cytosol] + Phosphate [cytosol] + H+ [cytosol] + L-alanylglycine [cytosol]
   Genes: peg.582

16. D-alanine transport in via proton symport, EC 2.A.3.1.-
   H+ [extracellular] + D-Alanine [extracellular] <=> H+ [cytosol] + D-Alanine [cytosol]
   Genes: peg.413

17. Dipeptide transport via ABC system (cgly), EC 3.6.3.23, 3.A.1.5.-
   H2O [cytosol] + ATP [cytosol] + Cys-Gly [extracellular] => ADP [cytosol] + Phosphate [cytosol] + H+ [cytosol] + Cys-Gly [cytosol]
   Genes: peg.582

18. Gly-Phe ABC transporters, EC 3.A.1.5.-
   H2O [cytosol] + ATP [cytosol] + Gly-Phe [extracellular] => ADP [cytosol] + Phosphate [cytosol] + Gly-Phe [cytosol]
   Genes: peg.582

19. Thiamin-ABC transport, EC 7.6.2.p
   H2O [cytosol] + ATP [cytosol] + Thiamin [extracellular] => ADP [cytosol] + Phosphate [cytosol] + H+ [cytosol] + Thiamin [cytosol]
   Genes: peg.141 and peg.142 and peg.143

20. D-Galactose ABC transport
   H2O [cytosol] + ATP [cytosol] + Galactose [extracellular] => ADP [cytosol] + Phosphate [cytosol] + H+ [cytosol] + Galactose [cytosol]
   Genes: peg.543 and peg.681

21. succinate transporter in/out via proton symport, EC 2.A.56.-.-
   Succinate [extracellular] + H+ [extracellular] <=> Succinate [cytosol] + H+ [cytosol]
   Genes: peg.952

22. Putrescine-ABC transport, EC 3.6.3.31
   H2O [cytosol] + ATP [cytosol] + Putrescine [extracellular] => ADP [cytosol] + Phosphate [cytosol] + H+ [cytosol] + Putrescine [cytosol]
   Genes: peg.648 and peg.649 and peg.650 and peg.651

23. Dipeptide transport via ABC system (ala-thr), EC 3.A.1.5.-
   H2O [cytosol] + ATP [cytosol] + ala-L-Thr-L [extracellular] => ADP [cytosol] + Phosphate [cytosol] + H+ [cytosol] + ala-L-Thr-L [cytosol]
   Genes: peg.582

24. D-Methionine-ABC transport, EC 7.4.2.j
   H2O [cytosol] + ATP [cytosol] + D-Methionine [extracellular] => ADP [cytosol] + Phosphate [cytosol] + H+ [cytosol] + D-Methionine [cytosol]
   Genes: peg.816

25. Dipeptide transport via ABC system (gly-met), EC 3.6.3.23, 3.A.1.5.-
   H2O [cytosol] + ATP [cytosol] + Gly-Met [extracellular] => ADP [cytosol] + Phosphate [cytosol] + H+ [cytosol] + Gly-Met [cytosol]
   Genes: peg.582

26. Dipeptide transport via ABC system (ala-glu), EC 3.A.1.5.-
   H2O [cytosol] + ATP [cytosol] + ala-L-glu-L [extracellular] => ADP [cytosol] + Phosphate [cytosol] + H+ [cytosol] + ala-L-glu-L [cytosol]
   Genes: peg.582

27. Dipeptide transport via ABC system (gly-gln), EC 3.6.3.23, 3.A.1.5.-
   H2O [cytosol] + ATP [cytosol] + Gly-Gln [extracellular] => ADP [cytosol] + Phosphate [cytosol] + H+ [cytosol] + Gly-Gln [cytosol]
   Genes: peg.582

28. Dipeptide transport via ABC system (gly-pro-L), EC 3.A.1.5.-
   H2O [cytosol] + ATP [cytosol] + gly-pro-L [extracellular] => ADP [cytosol] + Phosphate [cytosol] + H+ [cytosol] + gly-pro-L [cytosol]
   Genes: peg.582

29. L-Methionine ABC transport, EC 3.6.3.22
   H2O [cytosol] + ATP [cytosol] + L-Methionine [extracellular] => ADP [cytosol] + Phosphate [cytosol] + L-Methionine [cytosol] + H+ [cytosol]
   Genes: peg.816

30. Branched chain amino acid:H+ symporter (Isoleucine)
   H+ [extracellular] + L-Isoleucine [extracellular] <=> H+ [cytosol] + L-Isoleucine [cytosol]
   Genes: peg.265

31. glycine transport in/out via proton symport, EC 2.A.3.1.-
   Glycine [extracellular] + H+ [extracellular] <=> Glycine [cytosol] + H+ [cytosol]
   Genes: peg.413

32. Gly-Try ABC transporters, EC 3.A.1.5.-
   H2O [cytosol] + ATP [cytosol] + Gly-Tyr [extracellular] => ADP [cytosol] + Phosphate [cytosol] + Gly-Tyr [cytosol]
   Genes: peg.582

33. Dipeptide transport via ABC system (gly-asn), EC 3.A.1.5.-
   H2O [cytosol] + ATP [cytosol] + gly-asn-L [extracellular] => ADP [cytosol] + Phosphate [cytosol] + H+ [cytosol] + gly-asn-L [cytosol]
   Genes: peg.582

34. cadmium transport out via ABC system, EC 3.6.3.3, 3.6.3.46, 3.A.3.-.-
   H2O [cytosol] + ATP [cytosol] + Cd2+ [cytosol] => ADP [cytosol] + Phosphate [cytosol] + H+ [cytosol] + Cd2+ [extracellular]
   Genes: peg.1031

35. fumarate transport in/out via proton symport, EC 2.A.56.-.-
   H+ [extracellular] + Fumarate [extracellular] <=> H+ [cytosol] + Fumarate [cytosol]
   Genes: peg.952

36. Dipeptide transport via ABC system (ala-his), EC 3.6.3.23, 3.A.1.5.-
   H2O [cytosol] + ATP [cytosol] + Ala-His [extracellular] => ADP [cytosol] + Phosphate [cytosol] + H+ [cytosol] + Ala-His [cytosol]
   Genes: peg.582

37. Biotin ABC transporter
   H2O [cytosol] + ATP [cytosol] + BIOT [extracellular] => ADP [cytosol] + Phosphate [cytosol] + H+ [cytosol] + BIOT [cytosol]
   Genes: peg.227

38. Dipeptide transport via ABC system (gly-glu)
   H2O [cytosol] + ATP [cytosol] + gly-glu-L [extracellular] => ADP [cytosol] + Phosphate [cytosol] + H+ [cytosol] + gly-glu-L [cytosol]
   Genes: peg.582

39. Spermidine-ABC transport, EC 3.6.3.31
   H2O [cytosol] + ATP [cytosol] + Spermidine [extracellular] => ADP [cytosol] + Phosphate [cytosol] + H+ [cytosol] + Spermidine [cytosol]
   Genes: peg.648 and peg.649 and peg.650 and peg.651

40. Dipeptide transport via ABC system (ala-gln), EC 3.6.3.23, 3.A.1.5.-
   H2O [cytosol] + ATP [cytosol] + Ala-Gln [extracellular] => ADP [cytosol] + Phosphate [cytosol] + H+ [cytosol] + Ala-Gln [cytosol]
   Genes: peg.582

41. L-valine transport in via proton symport
   H+ [extracellular] + L-Valine [extracellular] <=> H+ [cytosol] + L-Valine [cytosol]
   Genes: peg.265

42. Gly-Leu ABC transporters, EC 3.A.1.5.-
   H2O [cytosol] + ATP [cytosol] + Gly-Leu [extracellular] => ADP [cytosol] + Phosphate [cytosol] + Gly-Leu [cytosol]
   Genes: peg.582

43. Branched chain amino acid:H+ symporter (Leucine)
   H+ [extracellular] + L-Leucine [extracellular] <=> H+ [cytosol] + L-Leucine [cytosol]
   Genes: peg.265

44. H2Ot5
   H2O [cytosol] => H2O [extracellular]
   Genes: none (spontaneous)

45. CO2 transport via diffusion
   CO2 [extracellular] <=> CO2 [cytosol]
   Genes: none (spontaneous)

46. O2 transport via diffusion
   O2 [extracellular] <=> O2 [cytosol]
   Genes: none (spontaneous)

47. Urea transport via facilitate diffusion
   Urea [extracellular] <=> Urea [cytosol]
   Genes: none (spontaneous)

48. sulfate transport in via proton symport, EC 2.A.53.-.-
   Sulfate [extracellular] + H+ [extracellular] <=> Sulfate [cytosol] + H+ [cytosol]
   Genes: UNIVERSAL

49. chlorideion transport out via diffusion
   Cl- [extracellular] <=> Cl- [cytosol]
   Genes: UNIVERSAL

50. magnesium transport via ABC system, EC 3.6.3.2, 7.2.2.m
   H2O [cytosol] + ATP [cytosol] + Mg_Mg [extracellular] => ADP [cytosol] + Phosphate [cytosol] + H+ [cytosol] + Mg_Mg [cytosol]
   Genes: UNIVERSAL

51. Fe3+-ABC transport, EC 3.6.3.30, 7.2.2.e
   H2O [cytosol] + ATP [cytosol] + fe3 [extracellular] => ADP [cytosol] + Phosphate [cytosol] + H+ [cytosol] + fe3 [cytosol]
   Genes: UNIVERSAL

52. iron (II) transport via ABC system
   H2O [cytosol] + ATP [cytosol] + Fe2+ [extracellular] => ADP [cytosol] + Phosphate [cytosol] + H+ [cytosol] + Fe2+ [cytosol]
   Genes: UNIVERSAL

53. Cobalt-ABC transport
   H2O [cytosol] + ATP [cytosol] + Co2+ [extracellular] => ADP [cytosol] + Phosphate [cytosol] + H+ [cytosol] + Co2+ [cytosol]
   Genes: GAPFILLING

54. Uracil ion-coupled transport, EC 2.A.40.-.-
   H+ [extracellular] + Uracil [extracellular] <=> H+ [cytosol] + Uracil [cytosol]
   Genes: GAPFILLING

55. FOLt
   H+ [extracellular] + Folate [extracellular] <=> H+ [cytosol] + Folate [cytosol]
   Genes: GAPFILLING

56. ARGt2
   L-Arginine [extracellular] + H+ [extracellular] => L-Arginine [cytosol] + H+ [cytosol]
   Genes: GAPFILLING

57. PNTOt2
   H+ [extracellular] + PAN [extracellular] <=> H+ [cytosol] + PAN [cytosol]
   Genes: GAPFILLING

58. ADNt2r
   H+ [extracellular] + Adenosine [extracellular] <=> H+ [cytosol] + Adenosine [cytosol]
   Genes: GAPFILLING

59. riboflavin transport in/out via proton symport
   H+ [extracellular] + Riboflavin [extracellular] <=> H+ [cytosol] + Riboflavin [cytosol]
   Genes: GAPFILLING

60. L-tryptophan transport in via proton symport, EC 2.A.3.1.-
   L-Tryptophan [extracellular] + H+ [extracellular] <=> L-Tryptophan [cytosol] + H+ [cytosol]
   Genes: GAPFILLING

61. M-diaminopimelic acid ABC transport, EC 7.4.2.-
   H2O [cytosol] + ATP [cytosol] + meso-2,6-Diaminopimelate [extracellular] => ADP [cytosol] + Phosphate [cytosol] + H+ [cytosol] + meso-2,6-Diaminopimelate [cytosol]
   Genes: GAPFILLING

62. Tetradecanoate transport via proton symport
   H+ [extracellular] + Myristic acid [extracellular] <=> H+ [cytosol] + Myristic acid [cytosol]
   Genes: GAPFILLING

63. calcium transport via ABC system, EC 3.6.3.-
   H2O [cytosol] + ATP [cytosol] + Ca2+ [extracellular] => ADP [cytosol] + Phosphate [cytosol] + Ca2+ [cytosol] + H+ [cytosol]
   Genes: GAPFILLING

64. Copper export via ATPase, EC 3.6.3.-, 3.6.3.4, 3.A.3.-.-
   H2O [cytosol] + ATP [cytosol] + Cu2+ [cytosol] => ADP [cytosol] + Phosphate [cytosol] + Cu2+ [extracellular] + H+ [cytosol]
   Genes: peg.1031

65. Copper transport via ABC system
   H2O [cytosol] + ATP [cytosol] + Cu2+ [extracellular] => ADP [cytosol] + Phosphate [cytosol] + Cu2+ [cytosol] + H+ [cytosol]
   Genes: peg.1031

66. D-ribose transport out via ABC system, EC 3.A.1.2.-
   H2O [cytosol] + ATP [cytosol] + D-Ribose [cytosol] => ADP [cytosol] + Phosphate [cytosol] + H+ [cytosol] + D-Ribose [extracellular]
   Genes: (peg.300) or (peg.320 and peg.321 and peg.322)

67. D-Ribose ABC transport, EC 3.6.3.17
   H2O [cytosol] + ATP [cytosol] + D-Ribose [extracellular] => ADP [cytosol] + Phosphate [cytosol] + H+ [cytosol] + D-Ribose [cytosol]
   Genes: (peg.300) or (peg.320 and peg.321 and peg.322)

Subsystem: Transport